KBase model GCF_000152825.2: Folate biosynthesis
Organism: Parvularcula bermudensis HTCC2503
13 reactions and 16 genes.
The model file names no subsystems; reactions are grouped by the subsystem or pathway that their identifiers have in BiGG, VMH, KEGG or MetaCyc, so a group may be only a fragment of its pathway.

- L-Glutamine + Chorismate ⇌ L-Glutamate + ADC in the cytosol. chorismate:L-glutamine aminotransferase (EC 2.6.1.85), encoded by PB2503_RS10895 or PB2503_RS12715 or PB2503_RS10890.
- ATP + L-Glutamate + Dihydropteroate → ADP + Phosphate + H+ + Dihydrofolate in the cytosol. 7,8-dihydropteroate:L-glutamate ligase (ADP-forming) (EC 6.3.2.12, 6.3.2.17), encoded by PB2503_RS04110.
- ATP + L-Glutamate + Tetrahydrofolate → ADP + Phosphate + H+ + THF-L-glutamate in the cytosol. Tetrahydrofolate:L-glutamate gamma-ligase (ADP-forming) (EC 6.3.2.17), encoded by PB2503_RS04110.
- ADC → Pyruvate + H+ + ABEE in the cytosol. 4-amino-4-deoxychorismate pyruvate-lyase (EC 4.1.3.38), encoded by PB2503_RS10885.
- ABEE + 2-Amino-4-hydroxy-6-hydroxymethyl-7-8-dihydropteridinediphosphate → PPi + H+ + Dihydropteroate in the cytosol. 2-amino-4-hydroxy-6-hydroxymethyl-7,8-dihydropteridine-diphosphate:4-aminobenzoate 2-amino-4-hydroxydihydropteridine-6-methenyltransferase (EC 2.5.1.15), encoded by PB2503_RS07815.
- ABEE + 6-hydroxymethyl dihydropterin ⇌ H2O + Dihydropteroate in the cytosol. 2-amino-4-hydroxy-6-hydroxymethyl-7,8-dihydropteridine:4-aminobenzoate 2-amino-4-hydroxydihydropteridine-6-methenyltransferase (EC 2.5.1.15), encoded by PB2503_RS07815.
- H2O + GTP → Formamidopyrimidine nucleoside triphosphate in the cytosol. GTP 8,9-hydrolase (EC 3.5.4.16), encoded by PB2503_RS01160 and PB2503_RS02210.
- H2O + Formamidopyrimidine nucleoside triphosphate ⇌ Formate + H+ + 2,5-Diaminopyrimidine nucleoside triphosphate in the cytosol. formamidopyrimidine nucleoside triphosphate amidohydrolase (EC 3.5.4.16), encoded by PB2503_RS01160 and PB2503_RS02210.
- 2,5-Diaminopyrimidine nucleoside triphosphate ⇌ 2,5-Diamino-6-(5'-triphosphoryl-3',4'-trihydroxy-2'-oxopentyl)- amino-4-oxopyrimidine in the cytosol. 2,5-Diaminopyrimidine nucleoside triphosphate mutase (EC 3.5.4.16), encoded by PB2503_RS01160 and PB2503_RS02210.
- 2,5-Diamino-6-(5'-triphosphoryl-3',4'-trihydroxy-2'-oxopentyl)- amino-4-oxopyrimidine → H2O + 7,8-Dihydroneopterin 3'-triphosphate in the cytosol. 2-Amino-4-hydroxy-6-(erythro-1,2,3-trihydroxypropyl) dihydropteridine triphosphate hydrolase (EC 3.5.4.16), encoded by PB2503_RS01160 and PB2503_RS02210.
- 3 H2O + 7,8-Dihydroneopterin 3'-triphosphate → 3 Phosphate + 3 H+ + Dihydroneopterin in the cytosol. 2-Amino-4-hydroxy-6-(erythro-1,2,3-trihydroxypropyl) dihydropteridine triphosphate phosphohydrolase (alkaline optimum) (EC 3.1.3.1), encoded by PB2503_RS06270 and PB2503_RS11365 and PB2503_RS13665 and PB2503_RS04635 and PB2503_RS13830 and PB2503_RS13905.
- Dihydroneopterin ⇌ Glycolaldehyde + 6-hydroxymethyl dihydropterin in the cytosol. 2-amino-4-hydroxy-6-(D-erythro-1,2,3-trihydroxypropyl)-7,8-dihydropteridine glycolaldehyde-lyase (EC 4.1.2.25), encoded by PB2503_RS11545.
- ATP + 6-hydroxymethyl dihydropterin ⇌ AMP + H+ + 2-Amino-4-hydroxy-6-hydroxymethyl-7-8-dihydropteridinediphosphate in the cytosol. ATP:2-amino-4-hydroxy-6-hydroxymethyl-7,8-dihydropteridine 6'-pyrophosphotransferase (EC 2.7.6.3), encoded by PB2503_RS07840.